AGORA 1.03 Bifidobacterium stercoris DSM 24849: Exchange/demand reaction
Organism: Bifidobacterium stercoris DSM 24849
143 reactions and 103 genes.

- ATP + H2O => ADP + H+ + phosphate in the cytosol. Demand for ATP, Cytosolic, no gene assigned.
- => DNA replication in the cytosol. DNA replication, encoded by (g.239977.CDS.885 or g.239977.CDS.487 or g.239977.CDS.1555) and g.239977.CDS.738 and g.239977.CDS.813 and g.239977.CDS.1711 and (g.239977.CDS.1390 or g.239977.CDS.698 or g.239977.CDS.198 or g.239977.CDS.1530 or g.239977.CDS.1686) and g.239977.CDS.1545 and unknown gene and g.239977.CDS.1329 and unknown genes and g.239977.CDS.1890 and g.239977.CDS.1 and g.239977.CDS.244 and g.239977.CDS.1513 and g.239977.CDS.1684 and g.239977.CDS.1676 and g.239977.CDS.171 and unknown gene and g.239977.CDS.1219 and g.239977.CDS.1817 and g.239977.CDS.1784.
- => Protein biosynthesis in the cytosol. Protein biosynthesis, encoded by g.239977.CDS.1821 and unknown gene and g.239977.CDS.1949 and g.239977.CDS.891 and g.239977.CDS.1341 and g.239977.CDS.1326 and g.239977.CDS.276 and unknown gene and g.239977.CDS.1535 and g.239977.CDS.917 and g.239977.CDS.557 and g.239977.CDS.1936 and g.239977.CDS.1480 and g.239977.CDS.207 and g.239977.CDS.1012 and g.239977.CDS.1299 and g.239977.CDS.1097 and g.239977.CDS.1800 and g.239977.CDS.1755 and g.239977.CDS.1198 and g.239977.CDS.1230 and g.239977.CDS.1752 and g.239977.CDS.672 and g.239977.CDS.1413 and g.239977.CDS.1187 and g.239977.CDS.1675 and g.239977.CDS.1625 and g.239977.CDS.1696 and g.239977.CDS.1448 and g.239977.CDS.1132 and g.239977.CDS.1671 and g.239977.CDS.246 and g.239977.CDS.1195 and g.239977.CDS.1885 and g.239977.CDS.1935 and g.239977.CDS.1055 and g.239977.CDS.1534 and g.239977.CDS.1242 and g.239977.CDS.1405 and unknown gene and g.239977.CDS.1505 and g.239977.CDS.1761 and g.239977.CDS.1702 and g.239977.CDS.1838 and unknown gene and g.239977.CDS.884 and g.239977.CDS.1766 and g.239977.CDS.1609 and unknown gene and g.239977.CDS.1952 and g.239977.CDS.343 and g.239977.CDS.1204 and g.239977.CDS.1503 and g.239977.CDS.835 and g.239977.CDS.1158 and g.239977.CDS.1830 and g.239977.CDS.995 and g.239977.CDS.1285 and g.239977.CDS.1886 and g.239977.CDS.1157 and unknown gene and g.239977.CDS.1058 and g.239977.CDS.1567 and g.239977.CDS.1314 and g.239977.CDS.1694 and g.239977.CDS.1760 and g.239977.CDS.1342 and g.239977.CDS.446 and g.239977.CDS.1641 and g.239977.CDS.283 and g.239977.CDS.1955 and g.239977.CDS.1001 and g.239977.CDS.1559 and g.239977.CDS.1612 and g.239977.CDS.1873 and g.239977.CDS.1863 and g.239977.CDS.1254.
- => RNA transcription in the cytosol. RNA transcription, encoded by g.239977.CDS.1765 and g.239977.CDS.1030 and unknown gene and g.239977.CDS.1647 and unknown gene and g.239977.CDS.290 and g.239977.CDS.847 and g.239977.CDS.604 and g.239977.CDS.1359 and g.239977.CDS.687 and g.239977.CDS.1306 and unknown genes.
Boundary reactions, cytosol, leaves the system: 2-(Hydroxymethyl)phenol; 5-Methylthio-D-ribose; L-homocysteine.
Boundary reactions, cytosol, both ways: 4,5-dihydroxy-2,3-pentanedione; Produced biomass.
Boundary reactions, extracellular space, both ways: meso-2,6-Diaminoheptanedioate; L-dopa; 4-Aminobutanoate; 5-hydroxy-L-tryptophan; Tyr-194 of apo-glycogenin protein (primer for glycogen synthesis); acetate; acetaldehyde; N-acetyl-D-glucosamine; L-alanine; L-alanyl-L-aspartate; L-alanyl-L-glutamine; L-alanyl-L-glutamate; L-alanylglycine; L-alanyl-L-histidine; L-alanyl-L-leucine; L-alanyl-L-threonine; Allantoin; L-arabinose; Arabinotriose; Arbutin; L-asparagine; L-aspartate(1-); Biotin; calcium(2+); Cadmium; cellobiose; L-cysteinylglycine; Chloride; carbon dioxide; Co2+; cytosine; Cu2+; L-cysteine; Dextrin; dopaminium(1+); ethanol; Fe2+; Fe3+; Formate; D-Fructose; D-Galactose; galactitol; D-Glucosamine; glycolaldehyde; D-glucose; L-glutamine; L-glutamate(1-); Glycine; Glycyl-L-asparagine; Glycyl-L-aspartate; Glycerol; Gly-Cys; Glycyl-L-glutamine; Glycyl-L-glutamate; glycogen, structure 2 (glycogenin-1,6-{7[1,4-Glc], 4[1,4-Glc]}); glycogen, structure 4 (glycogenin-1,6-{2[1,4-Glc], [1,4-Glc]}); glycogen, structure 5 (glycogenin-2[1,4-Glc]); Glycylleucine; Glycyl-L-methionine; Glycylphenylalanine; Glycylproline; Glycyl-L-tyrosine; Guanine; proton; Water; Hg2+; L-histidine; histamium; L-isoleucine; potassium; (S)-lactate; Lactose; L-leucine; L-lysinium(1+); Maltose; Maltohexaose; maltotriose; D-Mannose; mannotriose (beta-1,4); Melibiose; D-Methionine; L-methionine; L-methionyl-L-alanine; L-methionine-R-sulfoxide; L-Methionine Sulfoxide; magnesium; Mn2+; D-Mannitol; Menaquinone 7; Sodium; Nicotinate; Ammonium; O2; octadecanoate (n-C18:0); Ornithine; Lead; L-phenylalanine; Protoheme; hydrogenphosphate; propionate; L-proline; Pyridoxamine; Pyridoxal; Pyridoxine; Raffinose; D-ribose; Riboflavin; Salicin; D-glucitol; L-serine; Siroheme; sulfate; Spermidine; serotonin(1+); starch, structure 1 (1,6-{7[1,4-Glc], 4[1,4-Glc]}); starch, structure 2 (1,6-{2[1,4-Glc], [1,4-Glc]}); Stachyose; Succinate; Sucrose; Thiamin; L-threonine; Trehalose; L-tryptophan; tryptaminium; thiosulfate(2-); tetradecanoate (n-C14:0); tyraminium; L-tyrosine; uracil; L-valine; Xanthine; aldehydo-D-xylose; Oat spelt xylan, MW 79200 (DOI: 10.1002/masy.200551405) = 528 xyl_D; Zinc.

Genes: g.239977.CDS.885, g.239977.CDS.487, g.239977.CDS.1555, g.239977.CDS.738, g.239977.CDS.813, g.239977.CDS.1711, g.239977.CDS.1390, g.239977.CDS.698, g.239977.CDS.198, g.239977.CDS.1530, g.239977.CDS.1686, g.239977.CDS.1545, g.239977.CDS.1329, g.239977.CDS.1890, g.239977.CDS.1, g.239977.CDS.244, g.239977.CDS.1513, g.239977.CDS.1684, g.239977.CDS.1676, g.239977.CDS.171, g.239977.CDS.1219, g.239977.CDS.1817, g.239977.CDS.1784, g.239977.CDS.1821, g.239977.CDS.1949, g.239977.CDS.891, g.239977.CDS.1341, g.239977.CDS.1326, g.239977.CDS.276, g.239977.CDS.1535, g.239977.CDS.917, g.239977.CDS.557, g.239977.CDS.1936, g.239977.CDS.1480, g.239977.CDS.207, g.239977.CDS.1012, g.239977.CDS.1299, g.239977.CDS.1097, g.239977.CDS.1800, g.239977.CDS.1755, g.239977.CDS.1198, g.239977.CDS.1230, g.239977.CDS.1752, g.239977.CDS.672, g.239977.CDS.1413, g.239977.CDS.1187, g.239977.CDS.1675, g.239977.CDS.1625, g.239977.CDS.1696, g.239977.CDS.1448, g.239977.CDS.1132, g.239977.CDS.1671, g.239977.CDS.246, g.239977.CDS.1195, g.239977.CDS.1885, g.239977.CDS.1935, g.239977.CDS.1055, g.239977.CDS.1534, g.239977.CDS.1242, g.239977.CDS.1405, g.239977.CDS.1505, g.239977.CDS.1761, g.239977.CDS.1702, g.239977.CDS.1838, g.239977.CDS.884, g.239977.CDS.1766, g.239977.CDS.1609, g.239977.CDS.1952, g.239977.CDS.343, g.239977.CDS.1204, g.239977.CDS.1503, g.239977.CDS.835, g.239977.CDS.1158, g.239977.CDS.1830, g.239977.CDS.995, g.239977.CDS.1285, g.239977.CDS.1886, g.239977.CDS.1157, g.239977.CDS.1058, g.239977.CDS.1567, g.239977.CDS.1314, g.239977.CDS.1694, g.239977.CDS.1760, g.239977.CDS.1342, g.239977.CDS.446, g.239977.CDS.1641, g.239977.CDS.283, g.239977.CDS.1955, g.239977.CDS.1001, g.239977.CDS.1559, g.239977.CDS.1612, g.239977.CDS.1873, g.239977.CDS.1863, g.239977.CDS.1254, g.239977.CDS.1765, g.239977.CDS.1030, g.239977.CDS.1647, g.239977.CDS.290, g.239977.CDS.847, g.239977.CDS.604, g.239977.CDS.1359, g.239977.CDS.687, g.239977.CDS.1306